Butanoate metabolism in Homo sapiens
Subsystem of ecModel (SysBioChalmers/EnzymeConstrained_humanModels), a genome-scale metabolic model of Homo sapiens. It holds 34 reactions and 20 genes.

1. (No1)
   AKG [cytosol] + FADH2 [cytosol] + 4.5314e-07 prot_Q9H9P8 [extracellular] → 2-hydroxyglutarate [cytosol] + FAD [cytosol]
   Genes: L2HGDH

2. (No1)
   AKG [cytosol] + H+ [cytosol] + NADH [cytosol] + 3.5251e-08 prot_O43175 [extracellular] → 2-hydroxyglutarate [cytosol] + NAD+ [cytosol]
   Genes: PHGDH

3. (No1)
   acetoacetate [cytosol] + ATP [cytosol] + CoA [cytosol] + 6.3371e-05 prot_Q86V21 [extracellular] → acetoacetyl-CoA [cytosol] + AMP [cytosol] + PPi [cytosol]
   Genes: AACS

4. (No1)
   acetoacetyl-CoA [cytosol] + CoA [cytosol] + 9.4162e-06 prot_Q9BWD1 [extracellular] → 2 acetyl-CoA [cytosol]
   Genes: ACAT2

5. (reversible) (No1)
   2 acetyl-CoA [cytosol] + 3.0864e-07 prot_Q9BWD1 [extracellular] → acetoacetyl-CoA [cytosol] + CoA [cytosol]
   Genes: ACAT2

6. (arm)
   butyryl-CoA + FAD → pmet_HMR_3163  (mitochondria)
   Genes: ACAD10 or ACADM or ACADS or ACAD8 or ACAD9 or ACADSB or ACAD11

7. (No1)
   2.8637e-08 prot_Q6JQN1 [extracellular] + pmet_HMR_3163 [mitochondria] → crotonyl-CoA [mitochondria] + FADH2 [mitochondria]
   Genes: ACAD10

8. (reversible), EC 4.2.1.55
   crotonyl-CoA + H2O → (R)-3-hydroxybutanoyl-CoA  (mitochondria)
   Genes: ECHDC2

9. HMR_7709, EC 4.2.1.55
   (R)-3-hydroxybutanoyl-CoA → crotonyl-CoA + H2O  (mitochondria)
   Genes: ECHDC2

10. (No2)
   1.4468e-05 prot_P11310 [extracellular] + pmet_HMR_3163 [mitochondria] → crotonyl-CoA [mitochondria] + FADH2 [mitochondria]
   Genes: ACADM

11. (No3)
   1.3355e-05 prot_P16219 [extracellular] + pmet_HMR_3163 [mitochondria] → crotonyl-CoA [mitochondria] + FADH2 [mitochondria]
   Genes: ACADS

12. (No4)
   2.8637e-08 prot_Q9UKU7 [extracellular] + pmet_HMR_3163 [mitochondria] → crotonyl-CoA [mitochondria] + FADH2 [mitochondria]
   Genes: ACAD8

13. (No5)
   2.8637e-08 prot_Q9H845 [extracellular] + pmet_HMR_3163 [mitochondria] → crotonyl-CoA [mitochondria] + FADH2 [mitochondria]
   Genes: ACAD9

14. (No6)
   1.3355e-05 prot_P45954 [extracellular] + pmet_HMR_3163 [mitochondria] → crotonyl-CoA [mitochondria] + FADH2 [mitochondria]
   Genes: ACADSB

15. (No7)
   2.8637e-08 prot_Q709F0 [extracellular] + pmet_HMR_3163 [mitochondria] → crotonyl-CoA [mitochondria] + FADH2 [mitochondria]
   Genes: ACAD11

16. (No1)
   acetoacetyl-CoA [peroxisome] + acetyl-CoA [peroxisome] + H2O [peroxisome] + 0.0066613 prot_Q01581 [extracellular] → CoA [peroxisome] + H+ [peroxisome] + HMG-CoA [peroxisome]
   Genes: HMGCS1

17. (arm)
   (R)-3-hydroxybutanoate + NAD+ → pmet_HMR_4461  (mitochondria)
   Genes: BDH1 or BDH2

18. (No1)
   pmet_HMR_4461 [mitochondria] + 2.01e-07 prot_Q02338 [extracellular] → acetoacetate [mitochondria] + H+ [mitochondria] + NADH [mitochondria]
   Genes: BDH1

19. (reversible) (arm)
   acetoacetate + H+ + NADH → pmet_HMR_4461_REV  (mitochondria)
   Genes: BDH1 or BDH2

20. (reversible) (No1)
   3.7538e-07 prot_Q02338 [extracellular] + pmet_HMR_4461_REV [mitochondria] → (R)-3-hydroxybutanoate [mitochondria] + NAD+ [mitochondria]
   Genes: BDH1

21. (reversible) (No2)
   3.7538e-07 prot_Q9BUT1 [extracellular] + pmet_HMR_4461_REV [mitochondria] → (R)-3-hydroxybutanoate [mitochondria] + NAD+ [mitochondria]
   Genes: BDH2

22. (No2)
   2.01e-07 prot_Q9BUT1 [extracellular] + pmet_HMR_4461 [mitochondria] → acetoacetate [mitochondria] + H+ [mitochondria] + NADH [mitochondria]
   Genes: BDH2

23. (arm)
   2-hydroxybutyrate + NAD+ → pmet_HMR_5351  (cytosol)
   Genes: LDHB or UEVLD or LDHC or LDHAL6A or LDHAL6B

24. (No1)
   4.6296e-06 prot_P07195 [extracellular] + pmet_HMR_5351 [cytosol] → 2-oxobutyrate [cytosol] + H+ [cytosol] + NADH [cytosol]
   Genes: LDHB

25. (reversible) (arm)
   2-oxobutyrate + H+ + NADH → pmet_HMR_5351_REV  (cytosol)
   Genes: LDHB or UEVLD or LDHC or LDHAL6A or LDHAL6B

26. (reversible) (No1)
   1.0415e-06 prot_P07195 [extracellular] + pmet_HMR_5351_REV [cytosol] → 2-hydroxybutyrate [cytosol] + NAD+ [cytosol]
   Genes: LDHB

27. (reversible) (No2)
   1.0415e-06 prot_Q8IX04 [extracellular] + pmet_HMR_5351_REV [cytosol] → 2-hydroxybutyrate [cytosol] + NAD+ [cytosol]
   Genes: UEVLD

28. (reversible) (No3)
   1.0415e-06 prot_P07864 [extracellular] + pmet_HMR_5351_REV [cytosol] → 2-hydroxybutyrate [cytosol] + NAD+ [cytosol]
   Genes: LDHC

29. (reversible) (No4)
   1.0415e-06 prot_Q6ZMR3 [extracellular] + pmet_HMR_5351_REV [cytosol] → 2-hydroxybutyrate [cytosol] + NAD+ [cytosol]
   Genes: LDHAL6A

30. (reversible) (No5)
   1.0415e-06 prot_Q9BYZ2 [extracellular] + pmet_HMR_5351_REV [cytosol] → 2-hydroxybutyrate [cytosol] + NAD+ [cytosol]
   Genes: LDHAL6B

31. (No2)
   4.6296e-06 prot_Q8IX04 [extracellular] + pmet_HMR_5351 [cytosol] → 2-oxobutyrate [cytosol] + H+ [cytosol] + NADH [cytosol]
   Genes: UEVLD

32. (No3)
   4.6296e-06 prot_P07864 [extracellular] + pmet_HMR_5351 [cytosol] → 2-oxobutyrate [cytosol] + H+ [cytosol] + NADH [cytosol]
   Genes: LDHC

33. (No4)
   4.6296e-06 prot_Q6ZMR3 [extracellular] + pmet_HMR_5351 [cytosol] → 2-oxobutyrate [cytosol] + H+ [cytosol] + NADH [cytosol]
   Genes: LDHAL6A

34. (No5)
   4.6296e-06 prot_Q9BYZ2 [extracellular] + pmet_HMR_5351 [cytosol] → 2-oxobutyrate [cytosol] + H+ [cytosol] + NADH [cytosol]
   Genes: LDHAL6B

Genes: ECHDC2, L2HGDH, PHGDH, ACAT2, AACS, ACAD10, ACADM, ACADS, ACAD8, ACAD9, ACADSB, ACAD11, BDH1, BDH2, HMGCS1, LDHB, UEVLD, LDHC, LDHAL6A, LDHAL6B